Methionine metabolism in an organism or community that the file does not name
Subsystem of Aphid Buchnera Hamiltonella multi-compartment model (na423/Aphid_symbiosis), a genome-scale metabolic model of an organism or community that the file does not name. It holds 7 reactions and 6 genes.

- ATP + H2O + L-Methionine => S-Adenosyl-L-methionine + Phosphate + Diphosphate in the buchnera. APBCBUC_METAT (EC 2.5.1.6), encoded by BU408.
- 5-Methylthioadenosine + H2O => 5-Methylthio-D-ribose + Adenine in the buchnera. APBCBUC_MTAN (EC 3.2.2.16), encoded by BU210.
- S-Adenosyl-L-homocysteine + H2O => Adenine + S-Ribosyl-L-homocysteine in the buchnera. APBCBUC_AHCYSNS (EC 3.2.2.9), encoded by BU210.
- ATP + H2O + L-Methionine => S-Adenosyl-L-methionine + Phosphate + Diphosphate in the aphid. APBCAPI_METAT (EC 2.5.1.6), encoded by ACYPI009879.
- S-Adenosyl-L-homocysteine + H2O => Adenosine + L-Homocysteine in the aphid. APBCAPI_AHCi (EC 3.3.1.1), encoded by ACYPI003908.
- ATP + H2O + L-Methionine => S-Adenosyl-L-methionine + Phosphate + Diphosphate in the hamiltonella. HAMIHAM_METAT (EC 2.5.1.6), encoded by PROKKA_00047.
- S-Adenosyl-L-homocysteine + H2O => Adenine + S-Ribosyl-L-homocysteine in the hamiltonella. HAMIHAM_AHCYSNS (EC 3.2.2.9), encoded by PROKKA_01453.